One subsystem of 180_genome (pavan-kumar-s/community_modelling), a genome-scale metabolic model of an organism or community that the file does not name: 9 reactions and 10 genes.

- 2-Oxoglutarate + L-Tryptophan <-> L-Glutamate + Indolepyruvate in the cytosol. L-Tryptophan:2-oxoglutarate aminotransferase (EC 2.6.1.1, 2.6.1.57, 2.6.1.27), encoded by NODE_1_82255_83433 or NODE_1_886955_885795 or NODE_1_1849522_1850661.
- 2-Oxoglutarate + L-Phenylalanine <-> L-Glutamate + Phenylpyruvate in the cytosol. L-Phenylalanine:2-oxoglutarate aminotransferase (EC 2.6.1.1, 2.6.1.57, 2.6.1.27), encoded by NODE_1_82255_83433 or NODE_1_886955_885795 or NODE_1_1849522_1850661 or NODE_1_1700195_1699014 or NODE_1_455616_456815.
- 2-Oxoglutarate + 5-Hydroxy-L-tryptophan <-> L-Glutamate + 5-Hydroxyindolepyruvate in the cytosol. 5-Hydroxy-L-tryptophan:2-oxoglutarate aminotransferase (EC 2.6.1.1, 2.6.1.57, 2.6.1.27), encoded by NODE_1_82255_83433 or NODE_1_886955_885795 or NODE_1_1849522_1850661.
- ETF-Reduced + (E)-Cinnamate -> H+ + ETF-Oxidized + Phenylpropanoate in the cytosol. 3-(aryl)acrylate reductase (EC 1.3.8.15), encoded by NODE_1_1841384_1840272 or NODE_1_489060_490175 or NODE_1_161607_162743.
- (R)-3-(indol-3-yl)lactoyl-CoA -> H2O + (E)-3-(indol-3-yl)acryloyl-CoA in the cytosol. (R)-3-(aryl)lactoyl-CoA dehydratase (EC 4.2.1.175), encoded by NODE_1_479524_480711 and NODE_1_480729_481853.
- (R)-Phenyllactyl-CoA -> H2O + H+ + Cinnamoyl-CoA in the cytosol. (R)-3-(aryl)lactoyl-CoA dehydratase (EC 4.2.1.175), encoded by NODE_1_479524_480711 and NODE_1_480729_481853.
- (2R)-2-hydroxy-3-(4-hydroxyphenyl)propanoyl-CoA -> H2O + 4-Coumaroyl-CoA in the cytosol. (R)-3-(aryl)lactoyl-CoA dehydratase (EC 4.2.1.175), encoded by NODE_1_479524_480711 and NODE_1_480729_481853.
- ETF-Reduced + (2E)-3-(1H-indol-3-yl)prop-2-enoate -> H+ + ETF-Oxidized + 3-(1H-indol-3-yl)propanoate in the cytosol. 3-(aryl)acrylate reductase (EC 1.3.8.15), encoded by NODE_1_1841384_1840272 or NODE_1_489060_490175 or NODE_1_161607_162743.
- ETF-Reduced + 4-Coumarate -> H+ + ETF-Oxidized + Phloretate in the cytosol. 3-(aryl)acrylate reductase (EC 1.3.8.15), encoded by NODE_1_1841384_1840272 or NODE_1_489060_490175 or NODE_1_161607_162743.

Subsystem: L-phenylalanine degradation VI (Stickland reaction)